One subsystem of Path2Models BMID000000142013, a genome-scale metabolic model of Campylobacter jejuni subsp. jejuni serotype O:23/36 (strain 81-176): 2 reactions and 1 gene.
The model assigns no subsystems; reactions are grouped by the KEGG pathway of their KEGG reaction, so a group may be only a fragment of its pathway. Arrows are two-way because the pipeline did not curate directions.

1. R05395, EC 1.3.1.-
   H(+) + NADH(2-) + 2,3-dihydroxy-DDT <-> (1S,2S)-DDT-2,3-dihydrodiol + NAD(+)  (intracellular)
   Genes: CJJ81176_0386

2. R05396, EC 1.3.1.-
   H(+) + 2,3-dihydroxy-DDT + NADPH <-> (1S,2S)-DDT-2,3-dihydrodiol + NADP(+)  (intracellular)
   Genes: CJJ81176_0386

Subsystem: DDT degradation